Lactobacillus plantarum strain CIF17A5 (Tjmoutinho/Lactobacillus): Histidine metabolism
Organism: Lactiplantibacillus plantarum
14 reactions and 14 genes.
The model file names no subsystems; reactions are grouped by the subsystem or pathway that their identifiers have in BiGG, VMH, KEGG or MetaCyc, so a group may be only a fragment of its pathway.

1. 5-Amino-2-oxopentanoate:2-oxoglutarate aminotransferase, EC 2.6.1.9
   2-Oxoglutarate + L-histidinol-phosphate <=> L-Glutamate + imidazole acetol-phosphate  (cytosol)
   Genes: 1590_._343_._peg_._2255

2. N-Formimino-L-glutamate formiminohydrolase, EC 3.5.3.8
   L-Glutamate + Formamide => H2O + N-Formimino-L-glutamate  (cytosol)
   Genes: 1590_._343_._peg_._1191

3. 5-Formiminotetrahydrofolate:L-glutamate N-formiminotransferase, EC 2.1.2.5
   L-Glutamate + 5-Formiminotetrahydrofolate <=> Tetrahydrofolate + N-Formimino-L-glutamate  (cytosol)
   Genes: 1590_._343_._peg_._1509

4. 1-(5-phospho-D-ribosyl)-ATP:diphosphate phospho-alpha-D-ribosyl-transferase, EC 2.4.2.17
   ATP + PRPP => PPi + H+ + Phosphoribosyl-ATP  (cytosol)
   Genes: 1590_._343_._peg_._2246

5. Phosphoribosyl-ATP pyrophosphohydrolase, EC 3.6.1.31
   H2O + Phosphoribosyl-ATP => PPi + 2 H+ + Phosphoribosyl-AMP  (cytosol)
   Genes: 1590_._343_._peg_._2253 and 1590_._343_._peg_._2254

6. 1-(5-phospho-D-ribosyl)-AMP 1,6-hydrolase, EC 3.5.4.19
   H2O + Phosphoribosyl-AMP <=> phosphoribosylformiminoaicar-phosphate  (cytosol)
   Genes: 1590_._343_._peg_._2253 and 1590_._343_._peg_._2254

7. N-(5'-Phospho-D-ribosylformimino)-5-amino-1- (5''-phospho-D-ribosyl)-4-imidazolecarboxamide ketol-isomerase, EC 5.3.1.16
   H+ + phosphoribosylformiminoaicar-phosphate <=> phosphoribulosylformimino-AICAR-phosphate  (cytosol)
   Genes: 1590_._343_._peg_._2251

8. Imidazole-glycerol-3-phosphate synthase, EC 2.4.2.-, 4.1.3.-, 4.3.2.10
   L-Glutamine + phosphoribulosylformimino-AICAR-phosphate => L-Glutamate + 2 H+ + D-erythro-imidazol-glycerol-phosphate + AICAR  (cytosol)
   Genes: 1590_._343_._peg_._2252

9. D-erythro-1-(Imidazol-4-yl)glycerol 3-phosphate hydro-lyase, EC 4.2.1.19
   D-erythro-imidazol-glycerol-phosphate => H2O + imidazole acetol-phosphate  (cytosol)
   Genes: 1590_._343_._peg_._2249 or 1590_._343_._peg_._991

10. L-Histidinol-phosphate phosphohydrolase, EC 3.1.3.15
   H2O + L-histidinol-phosphate => Phosphate + L-Histidinol  (cytosol)
   Genes: 1590_._343_._peg_._2245

11. L-Histidinol:NAD+ oxidoreductase, EC 1.1.1.23
   NAD + L-Histidinol <=> NADH + H+ + L-Histidinal  (cytosol)
   Genes: 1590_._343_._peg_._2248 or 1590_._343_._peg_._2248

12. L-Histidinal:NAD+ oxidoreductase, EC 1.1.1.23
   H2O + NAD + L-Histidinal => NADH + 2 H+ + L-Histidine  (cytosol)
   Genes: 1590_._343_._peg_._2248 or 1590_._343_._peg_._2248

13. beta-Alanyl-N(pai)-methyl-L-histidine hydrolase, EC 3.4.13.20, 3.4.13.5
   H2O + Anserine <=> beta-Alanine + 1-Methylhistidine  (cytosol)
   Genes: 1590_._343_._peg_._2152

14. N-Formyl-L-aspartate amidohydrolase, EC 3.5.1.15, 3.5.1.8
   H2O + N-Formyl-L-aspartate <=> L-Aspartate + Formate  (cytosol)
   Genes: 1590_._343_._peg_._1112